PWY-8440 in an organism or community that the file does not name
Subsystem of ecoli_k12_genome (kshitijtandon/fisabio-gapseq-workshop), a genome-scale metabolic model of an organism or community that the file does not name. It holds 16 reactions and 9 genes.

reaction | equation | compartment | EC | gene rule | PMID
rxn01138_c0: Adenosine:phosphate alpha-D-ribosyltransferase | Phosphate + Adenosine ⇌ Adenine + Ribose 1-phosphate | cytosol | 2.4.2.1 | NP_416902.1 or NP_417084.1 or NP_418801.1 | -
rxn01859_c0: Deoxyadenosine:orthophosphate ribosyltransferase | Phosphate + Deoxyadenosine ⇌ Adenine + deoxyribose-1-phosphate | cytosol | 2.4.2.1 | NP_416902.1 or NP_417084.1 or NP_418801.1 | -
rxn01446_c0: Deoxyguanosine:orthophosphate ribosyltransferase | Phosphate + Deoxyguanosine ⇌ Guanine + deoxyribose-1-phosphate | cytosol | 2.4.2.1 | NP_416902.1 or NP_417084.1 or NP_418799.1 or NP_418801.1 | -
rxn01548_c0: guanosine:phosphate alpha-D-ribosyltransferase | Phosphate + Guanosine ⇌ Ribose 1-phosphate + Guanine | cytosol | 2.4.2.1 | NP_416902.1 or NP_417084.1 or NP_418801.1 | -
rxn01358_c0: inosine:phosphate alpha-D-ribosyltransferase | Phosphate + Inosine ⇌ Ribose 1-phosphate + HYXN | cytosol | 2.4.2.1 | NP_416902.1 or NP_417084.1 or NP_418801.1 | -
rxn01985_c0: Deoxyinosine:orthophosphate ribosyltransferase | Phosphate + Deoxyinosine ⇌ HYXN + deoxyribose-1-phosphate | cytosol | 2.4.2.1 | NP_416902.1 or NP_417084.1 or NP_418799.1 or NP_418801.1 | -
rxn01799_c0: deoxyuridine:orthophosphate 2-deoxy-D-ribosyltransferase | Phosphate + Deoxyuridine ⇌ Uracil + deoxyribose-1-phosphate | cytosol | 2.4.2.1 | NP_416902.1 or NP_417084.1 or NP_418799.1 or NP_418801.1 | -
rxn01684_c0: purine-nucleoside:phosphate ribosyltransferase | Phosphate + Nebularine ⇌ Ribose 1-phosphate + Purine | cytosol | 2.4.2.1 | NP_416902.1 or NP_417084.1 or NP_418801.1 | -
rxn01305_c0: 1,2-Ethanediol:NAD+ oxidoreductase | NAD + 1,2-Ethanediol ⇌ H+ + NADH + Glycolaldehyde | cytosol | 1.1.1.77 | NP_415757.1 or NP_416948.4 or NP_417279.2 or YP_026233.1 | -
rxn01615_c0: Propane-1,2-diol:NAD+ oxidoreductase | NAD + 1,2-Propanediol ⇌ H+ + NADH + L-Lactaldehyde | cytosol | 1.1.1.77 | NP_415757.1 or NP_416948.4 or NP_417279.2 or YP_026233.1 | -
rxn01620_c0: L-Fuculose-1-phosphate lactaldehyde-lyase | L-Fuculose1-phosphate ⇌ Glycerone-phosphate + L-Lactaldehyde | cytosol | 4.1.2.17 | NP_417218.1 | -
rxn15317_c0: (S)-Propane-1,2-diol:NAD+ oxidoreductase | NAD + (2S)-propane-1,2-diol ⇌ H+ + NADH + L-Lactaldehyde | cytosol | 1.1.1.77 | NP_415757.1 or NP_416948.4 or NP_417279.2 or YP_026233.1 | -
rxn01646_c0: N-Ribosylnicotinamide:orthophosphate ribosyltransferase | Phosphate + N-Ribosylnicotinamide → H+ + Ribose 1-phosphate + Nicotinamide | cytosol | 2.4.2.1 | NP_416902.1 or NP_417084.1 or NP_418801.1 | -
rxn01647_c0: Nicotinate D-ribonucleoside:orthophosphate ribosyltransferase | Phosphate + Nicotinate D-ribonucleoside → H+ + Ribose 1-phosphate + Niacin | cytosol | 2.4.2.1 | NP_416902.1 or NP_417084.1 or NP_418801.1 | -
rxn01649_c0: Xanthosine:orthophosphate ribosyltransferase | Phosphate + Xanthosine → Ribose 1-phosphate + XAN | cytosol | 2.4.2.1 | NP_416902.1 or NP_417084.1 or NP_418801.1 | -
rxn02209_c0: (R)-Propane-1,2-diol:NAD+ oxidoreductase | NAD + (R)-1,2-Propanediol ⇌ H+ + NADH + D-Lactaldehyde | cytosol | 1.1.1.77 | NP_415757.1 or NP_416948.4 or NP_417279.2 or YP_026233.1 | -

Genes: NP_416902.1, NP_417084.1, NP_418801.1, NP_415757.1, NP_416948.4, NP_417279.2, YP_026233.1, NP_418799.1, NP_417218.1